Urea cycle in Escherichia coli H494
Subsystem of AGORA2 Escherichia coli H494, a genome-scale metabolic model of Escherichia coli H494, version 2.01. It holds 9 reactions and 18 genes.

- Acetyl-CoA + L-glutamate => N-acetyl-L-glutamate(2-) + Coenzyme A + proton in the cytosol. N-acetylglutamate synthase (EC 2.3.1.1), encoded by 656405.3.2806_1.peg.
- N(2)-acetyl-L-ornithine + Water <=> Acetate + Ornithine in the cytosol. Acetylornithine deacetylase, reversible (EC 3.5.1.14, 3.5.1.16), encoded by 656405.3.2032_14.peg or 656405.3.3720_8.peg or 656405.3.4570_14.peg or 656405.3.901_10.peg.
- L-arginine + Glycine <=> guanidinoacetic acid + Ornithine in the cytosol. Glycine Amidinotransferase, Cytosolic (EC 2.1.4.1), encoded by ESQG_RS17155 or ESQG_RS23165 or ESQG_RS00415 or ESQG_RS11725.
- Carbamoyl phosphate + Ornithine <=> L-citrulline + proton + hydrogenphosphate in the cytosol. ornithine carbamoyltransferase (EC 2.1.3.3), encoded by 656405.3.1549_21.peg.
- proton + Ornithine => Carbon dioxide + Putrescine in the cytosol. Ornithine Decarboxylase (EC 4.1.1.17), encoded by (ESQG_RS06575 or ESQG_RS09885 or WP_000839782.1) or (ESQG_RS10430 or WP_001120696.1).
- S-Adenosylmethioninamine + Putrescine => 5-Methylthioadenosine + proton + Spermidine in the cytosol. Spermidine Synthase (EC 2.5.1.16), encoded by ESQG_RS17680.
- 2-acetamido-5-oxopentanoate + Nicotinamide adenine dinucleotide phosphate + hydrogenphosphate <=> N-acetyl-L-gamma-glutamyl phosphate(3-) + proton + Nicotinamide adenine dinucleotide phosphate - reduced in the cytosol. N-acetyl-g-glutamyl-phosphate reductase (EC 1.2.1.38), encoded by 656405.3.4914.peg.
- L-Glutamate 5-semialdehyde => 1-Pyrroline-5-carboxylate + Water + proton in the cytosol. L-Glutamate 5-Semialdehyde Dehydratase (Spontaneous), no gene assigned.
- L-glutamine + Pyruvate => 2-oxoglutaramate + L-alanine in the cytosol. L-Glutamine:Pyruvate Aminotransferase (EC 2.6.1.15), encoded by WP_000069217.1.

Genes: 656405.3.2806_1.peg, 656405.3.2032_14.peg, 656405.3.3720_8.peg, 656405.3.4570_14.peg, 656405.3.901_10.peg, 656405.3.4914.peg, ESQG_RS17155, ESQG_RS23165, ESQG_RS00415, ESQG_RS11725, 656405.3.1549_21.peg, ESQG_RS06575, ESQG_RS09885, WP_000839782.1, ESQG_RS10430, WP_001120696.1, ESQG_RS17680, WP_000069217.1